One subsystem of AGORA2 Streptococcus pneumoniae GA07914, a genome-scale metabolic model of Streptococcus pneumoniae GA07914, version 2.01: 3 reactions.

1. beta-glucuronidase, hyaluronan degradation, EC 3.2.1.31
   H2O + hyaluronan -> D-glucuronate + hyaluronan degradation product 1  (extracellular space)

2. beta-N-acetylhexosaminidase, hyaluronan degradation, EC 3.2.1.52
   H2O + hyaluronan degradation product 1 -> N-acetyl-D-glucosamine + hyaluronan biosynthesis, precursor 1  (extracellular space)

3. beta-glucuronidase, hyaluronan degradation, EC 3.2.1.31
   2 H2O + hyaluronan biosynthesis, precursor 1 -> N-acetyl-D-glucosamine + D-glucuronate  (extracellular space)

Subsystem: Hyaluronan metabolism